Selenocompound metabolism in Staphylococcus aureus subsp. aureus HO 5096 0412
Subsystem of Path2Models BMID000000142449, a genome-scale metabolic model of Staphylococcus aureus subsp. aureus HO 5096 0412. It holds 7 reactions and 6 genes.
The model assigns no subsystems; reactions are grouped by the KEGG pathway of their KEGG reaction, so a group may be only a fragment of its pathway. Arrows are two-way because the pipeline did not curate directions.

1. Hydrogen selenide:NADP+ oxidoreductase, EC 1.8.1.2, 1.8.1.9
   2 H(+) + 3 H2O + 3 NADP(+) + hydrogen selenide <=> 5 H(+) + selenous acid + 3 NADPH  (intracellular)
   Genes: SAEMRSA15_06900 or SAEMRSA15_22730

2. Selenomethionine:tRNAMet ligase (AMP-forming), EC 6.1.1.10
   diphosphate(3-) + AMP + Sem-tRNA(Met) <=> L-selenomethionine + ATP + tRNA(Met)  (intracellular)
   Genes: SAEMRSA15_04160

3. 5-methyltetrahydropteroyltri-L-glutamate:L-selenohomocysteine Se-methyltransferase, EC 2.1.1.13, 2.1.1.14
   5 H(+) + L-selenomethionine + tetrahydropteroyltri-L-glutamate(4-) <=> 5 H(+) + selenohomocysteine + 5-methyltetrahydropteroyltri-L-glutamate(4-)  (intracellular)
   Genes: SAEMRSA15_03110

4. Selenocystathionine L-homocysteine-lyase (deaminating), EC 4.4.1.8
   2 H(+) + NH4(+) + pyruvate + selenohomocysteine <=> 2 H(+) + L-selenocystathionine + H2O  (intracellular)
   Genes: SAEMRSA15_03130

5. L-selenocysteine selenide-lyase (L-alanine-forming), EC 4.4.1.16
   H(+) + L-alanine zwitterion + an oxidized electron acceptor + hydrogen selenide <=> AH2 + L-selenocysteine zwitterion  (intracellular)
   Genes: SAEMRSA15_07460

6. Se-methyl-L-selenocysteine methaneselenol-lyase (deaminating; pyruvate-forming), EC 4.4.1.16
   H2O + Se-methyl-L-selenocysteine zwitterion <=> NH4(+) + pyruvate + methylselenol  (intracellular)
   Genes: SAEMRSA15_07460

7. methaneselenol:NADP+ oxidoreductase, EC 1.8.1.9
   2 H2O + 2 NADP(+) + methylselenol <=> 2 H(+) + Methylselenic acid + 2 NADPH  (intracellular)
   Genes: SAEMRSA15_06900 or SAEMRSA15_22730